Path2Models BMID000000140780: Lipopolysaccharide biosynthesis
Organism: Corynebacterium pseudotuberculosis (strain FRC41)
1 reaction and 1 gene.
The model assigns no subsystems; reactions are grouped by the KEGG pathway of their KEGG reaction, so a group may be only a fragment of its pathway. Arrows are two-way because the pipeline did not curate directions.

reaction | equation | compartment | EC | gene rule | PMID
R05146 | (KDO)2-(lauroyl)-lipid IVA + holo-[acyl-carrier protein] <-> a dodecanoyl-[acp] + (KDO)2-lipid IVA | intracellular | 2.3.1.- | cpfrc_01187 | -